AGORA2 Escherichia coli PA34: Arginine and proline metabolism
Organism: Escherichia coli PA34
36 reactions and 36 genes.

reaction | equation | compartment | EC | gene rule | PMID
5DOAN: 5-deoxyadenosine nuclosidase | 5-Deoxyadenosine + H2O => 5-deoxyribose + Adenine | cytosol | - | - | -
ACONMT: Trans-aconitate methyltransferase | trans-Aconitate + S-Adenosyl-L-methionine => E-3-carboxy-2-pentenedioate 6-methyl ester + S-Adenosyl-L-homocysteine | cytosol | 2.1.1.144 | BD44_RS15075 | -
ACOTA: acetylornithine transaminase | N(2)-acetyl-L-ornithine + 2-Oxoglutarate <=> 2-acetamido-5-oxopentanoate + L-glutamate | cytosol | 2.6.1.11 | 1005505.3.5016_7.peg | -
GLU5K: glutamate 5-kinase | ATP + L-glutamate => ADP + L-Glutamate 5-phosphate | cytosol | 2.7.2.11 | 1005505.3.401.peg | -
G5SDr: Glutamate-5-semialdehyde dehydrogenase, reversible | L-Glutamate 5-phosphate + H+ + NADPH <=> L-Glutamate 5-semialdehyde + NADP+ + phosphate | cytosol | 1.2.1.41 | BD44_RS22960 | -
ORNTAC: ornithine transacetylase | N(2)-acetyl-L-ornithine + L-glutamate <=> N-acetyl-L-glutamate(2-) + Ornithine | cytosol | 2.3.1.35 | 1005505.3.5015.peg | -
ACGK: acetylglutamate kinase | N-acetyl-L-glutamate(2-) + ATP => N-acetyl-L-gamma-glutamyl phosphate(3-) + ADP | cytosol | 2.7.2.8 | BD44_RS01900 | -
ADMDC: Adenosylmethionine Decarboxylase | S-Adenosyl-L-methionine + H+ => S-Adenosylmethioninamine + CO2 | cytosol | 4.1.1.50 | BD44_RS23685 | -
ALPHNH: allophanate hydrolase | Allophanate + H2O + 3 H+ => 2 CO2 + 2 Ammonium | cytosol | 3.5.1.54 | BD44_RS20745 and BD44_RS20740 | -
AMID: amidase | 4-Guanidinobutanamide + H2O => 4-Guanidinobutanoate + Ammonium | cytosol | 3.5.1.4 | BD44_RS23080 | -
AMID2: amidase | H2O + 2-Phenylacetamide => Ammonium + phenylacetate | cytosol | 3.5.1.4 | BD44_RS23080 | -
AMID4: amidase | Acetamide + H2O => Acetate + Ammonium | cytosol | 3.5.1.4 | BD44_RS23080 | -
AMID5: amidase | Acrylamide + H2O => acrylate + Ammonium | cytosol | 3.5.1.4 | BD44_RS23080 | -
ARGDC: arginine decarboxylase | L-arginine + H+ => agmatinium(2+) + CO2 | cytosol | 4.1.1.19 | BD44_RS01045 or BD44_RS07100 | -
AGMT: agmatinase | agmatinium(2+) + H2O => Putrescine + Urea | cytosol | 3.5.3.11 | BD44_RS07110 | -
PTRCTA: Putrescine Transaminase | 2-Oxoglutarate + Putrescine => 4-Aminobutanal + L-glutamate | cytosol | 2.6.1.29 | BD44_RS06470 | -
UREA: urease | H2O + 2 H+ + Urea => CO2 + 2 Ammonium | cytosol | 3.5.1.5 | (BD44_RS18420 and BD44_RS18415 and BD44_RS18410) or (BD44_RS18400 and BD44_RS18425 and BD44_RS18395 and BD44_RS18405) | -
AST: Arginine succinyltransferase | L-arginine + Succinyl-CoA => CoA + H+ + N2-Succinyl-L-arginine | cytosol | 2.3.1.109 | BD44_RS13755 | -
SADH: Succinylarginine dihydrolase | 2 H2O + 2 H+ + N2-Succinyl-L-arginine => CO2 + 2 Ammonium + N2-Succinyl-L-ornithine | cytosol | 2.6.1.69 | BD44_RS13765 | -
SOTA: Succinylornithine transaminase | 2-Oxoglutarate + N2-Succinyl-L-ornithine => L-glutamate + N2-Succinyl-L-glutamate 5-semialdehyde | cytosol | 2.6.1.81 | BD44_RS13750 | -
SGSAD: Succinylglutamic semialdehyde dehydrogenase | H2O + NAD+ + N2-Succinyl-L-glutamate 5-semialdehyde => 2 H+ + NADH + N2-Succinyl-L-glutamate | cytosol | 1.2.1.71 | BD44_RS13760 | -
SGDS: Succinylglutamate desuccinylase | H2O + N2-Succinyl-L-glutamate => L-glutamate + Succinate | cytosol | 3.5.1.96 | BD44_RS13770 | -
CBMK: Carbamate kinase | ATP + CO2 + Ammonium => ADP + Carbamoyl phosphate + 2 H+ | cytosol | - | BD44_RS22530 or BD44_RS21510 | -
EHGLAT: L-Erythro-4-Hydroxyglutamate:2-Oxoglutarate Aminotransferase | 2-Oxoglutarate + erythro-4-hydroxy-L-glutamate(1-) => 4-hydroxy-2-oxoglutarate(2-) + L-glutamate | cytosol | 2.6.1.1 | BD44_RS19385 | -
DDPGA: 2-dehydro-3-deoxy-phosphogluconate aldolase | 4-hydroxy-2-oxoglutarate(2-) <=> glyoxylate + Pyruvate | cytosol | 4.1.2.14 | BD44_RS13260 and BD44_RS13260 | -
GGGABADr: gamma-glutamyl-gamma aminobutyric acid dehydrogenase | gamma-glutamyl-gamma-butyraldehyde + H2O + NADP+ <=> gamma-glutamyl-gamma aminobutyric acid + 2 H+ + NADPH | cytosol | 1.2.1.- | BD44_RS15900 | -
GGGABARr: Gamma-glutamyl-gamma aminobutyric acid dehydrogenase, NAD | gamma-glutamyl-gamma-butyraldehyde + H2O + NAD+ <=> gamma-glutamyl-gamma aminobutyric acid + 2 H+ + NADH | cytosol | 1.2.1.- | BD44_RS15900 | -
MTAN: methylthioadenosine nucleosidase | 5-Methylthioadenosine + H2O => 5-Methylthio-D-ribose + Adenine | cytosol | 3.2.2.16 | BD44_RS23495 and BD44_RS23495 | -
P5CRyr: L-ProlineNADP+ 5-oxidoreductase | NADP+ + L-proline <=> 1-Pyrroline-5-carboxylate + 2 H+ + NADPH | cytosol | 1.5.1.2 | BD44_RS22220 | -
PRO1x: L-ProlineNAD+ 5-Oxidoreductase | NAD+ + L-proline => 1-Pyrroline-5-carboxylate + 2 H+ + NADH | cytosol | 1.5.1.2, 1.5.99.8 | BD44_RS22220 | -
PROD2: Proline Dehydrogenase | FAD + L-proline => 1-Pyrroline-5-carboxylate + FADH2 + H+ | cytosol | 1.5.-.-, 1.5.99.8 | BD44_RS18665 | -
PROD3: Proline dehydrogenase (trans-4-Hydroxy-L-proline) | trans-4-hydroxy-L-proline + FAD <=> L-1-Pyrroline-3-hydroxy-5-carboxylate + FADH2 + H+ | cytosol | 1.5.99.8 | BD44_RS18665 | -
GSPMDA: Glutathionylspermidine amidase | Glutathionylspermidine + H2O => Reduced glutathione + Spermidine | cytosol | 3.5.1.78 | BD44_RS06865 | -
GSPMDS: Glutathionylspermidine synthetase | ATP + Reduced glutathione + Spermidine => ADP + Glutathionylspermidine + H+ + phosphate | cytosol | 6.3.1.8 | BD44_RS06865 | -
SPMDAT1: Spermidine acetyltransferase | Acetyl-CoA + Spermidine => N(1)-acetylspermidinium(2+) + CoA + H+ | cytosol | 2.3.1.57 | BD44_RS14555 | -
SPMDAT2: Spermidine acetyltransferase (N8) | Acetyl-CoA + Spermidine => CoA + H+ + N(8)-acetylspermidinium(2+) | cytosol | 2.3.1.57, 2.6.1.29 | BD44_RS14555 | -

Genes: BD44_RS01900, BD44_RS15075, 1005505.3.5016_7.peg, BD44_RS23685, BD44_RS07110, BD44_RS20745, BD44_RS20740, BD44_RS23080, BD44_RS01045, BD44_RS07100, BD44_RS13755, BD44_RS22530, BD44_RS21510, BD44_RS13260, BD44_RS19385, BD44_RS22960, BD44_RS15900, 1005505.3.401.peg, BD44_RS06865, BD44_RS23495, 1005505.3.5015.peg, BD44_RS22220, BD44_RS18665, BD44_RS06470, BD44_RS13765, BD44_RS13770, BD44_RS13760, BD44_RS13750, BD44_RS14555, BD44_RS18420, BD44_RS18415, BD44_RS18410, BD44_RS18400, BD44_RS18425, BD44_RS18395, BD44_RS18405